Transport, periplasmatic in Escherichia coli O5 K4 L H4 str ATCC 23502 (part 2 of 6)
Subsystem of AGORA2 Escherichia coli O5 K4 L H4 str ATCC 23502, a genome-scale metabolic model of Escherichia coli O5 K4 L H4 str ATCC 23502, version 2.01. It holds 1132 reactions.

175. Adenosylcobalamin transport via ABC system, periplasmatic (ADOCBLabcpp)
   Adenosylcobalamin [periplasm] + ATP [cytosol] + H2O [cytosol] => Adenosylcobalamin [cytosol] + ADP [cytosol] + H+ [cytosol] + phosphate [cytosol]

176. Release of B12 by SIMPle Diffusion, periplasmatic (CBLTDepp)
   Adenosylcobalamin [cytosol] => Adenosylcobalamin [periplasm]

177. 2-Oxoglutarate diffusion extracellular to periplasm (AKGtex)
   2-Oxoglutarate [extracellular space] <=> 2-Oxoglutarate [periplasm]

178. 2-oxoglutarate reversible transport via symport, periplasmatic (AKGt2rpp)
   2-Oxoglutarate [periplasm] + H+ [periplasm] <=> 2-Oxoglutarate [cytosol] + H+ [cytosol]

179. L-alanyl-L-aspartate diffusion extracellular to periplasm (ALAASPtex)
   L-alanyl-L-aspartate [extracellular space] <=> L-alanyl-L-aspartate [periplasm]

180. L-alanyl-L-aspartate transport via ABC system, periplasmatic (ALAASPabcpp)
   L-alanyl-L-aspartate [periplasm] + ATP [cytosol] + H2O [cytosol] => ADP [cytosol] + L-alanyl-L-aspartate [cytosol] + H+ [cytosol] + phosphate [cytosol]

181. L-alanyl-L-glutamine diffusion extracellular to periplasm (ALAGLNtex)
   L-alanyl-L-glutamine [extracellular space] <=> L-alanyl-L-glutamine [periplasm]

182. L-alanyl-L-glutamine transport via ABC system, periplasmatic (ALAGLNabcpp)
   L-alanyl-L-glutamine [periplasm] + ATP [cytosol] + H2O [cytosol] => ADP [cytosol] + L-alanyl-L-glutamine [cytosol] + H+ [cytosol] + phosphate [cytosol]

183. L-alanyl-L-glutamate diffusion extracellular to periplasm (ALAGLUtex)
   L-alanyl-L-glutamate [extracellular space] <=> L-alanyl-L-glutamate [periplasm]

184. L-alanyl-L-glutamate transport via ABC system, periplasmatic (ALAGLUabcpp)
   L-alanyl-L-glutamate [periplasm] + ATP [cytosol] + H2O [cytosol] => ADP [cytosol] + L-alanyl-L-glutamate [cytosol] + H+ [cytosol] + phosphate [cytosol]

185. L-alanylglycine diffusion extracellular to periplasm (ALAGLYtex)
   L-alanylglycine [extracellular space] <=> L-alanylglycine [periplasm]

186. L-alanylglycine transport via ABC system, periplasmatic (ALAGLYabcpp)
   L-alanylglycine [periplasm] + ATP [cytosol] + H2O [cytosol] => ADP [cytosol] + L-alanylglycine [cytosol] + H+ [cytosol] + phosphate [cytosol]

187. L-alanyl-L-histidine diffusion extracellular to periplasm (ALAHIStex)
   L-alanyl-L-histidine [extracellular space] <=> L-alanyl-L-histidine [periplasm]

188. L-alanyl-L-histidine transport via ABC system, periplasmatic (ALAHISabcpp)
   L-alanyl-L-histidine [periplasm] + ATP [cytosol] + H2O [cytosol] => ADP [cytosol] + L-alanyl-L-histidine [cytosol] + H+ [cytosol] + phosphate [cytosol]

189. L-alanyl-L-leucine diffusion extracellular to periplasm (ALALEUtex)
   L-alanyl-L-leucine [extracellular space] <=> L-alanyl-L-leucine [periplasm]

190. L-alanyl-L-leucine transport via ABC system, periplasmatic (ALALEUabcpp)
   L-alanyl-L-leucine [periplasm] + ATP [cytosol] + H2O [cytosol] => ADP [cytosol] + L-alanyl-L-leucine [cytosol] + H+ [cytosol] + phosphate [cytosol]

191. L-alanyl-L-threonine diffusion extracellular to periplasm (ALATHRtex)
   L-alanyl-L-threonine [extracellular space] <=> L-alanyl-L-threonine [periplasm]

192. L-alanyl-L-threonine transport via ABC system, periplasmatic (ALATHRabcpp)
   L-alanyl-L-threonine [periplasm] + ATP [cytosol] + H2O [cytosol] => ADP [cytosol] + L-alanyl-L-threonine [cytosol] + H+ [cytosol] + phosphate [cytosol]

193. D-alanine diffusion extracellular to periplasm (ALA_Dtex)
   D-alanine [extracellular space] <=> D-alanine [periplasm]

194. D-Alanine Transport via Proton Symport, periplasmatic (DALAt2rpp)
   D-alanine [periplasm] + H+ [periplasm] <=> D-alanine [cytosol] + H+ [cytosol]

195. L-alanine diffusion extracellular to periplasm (ALA_Ltex)
   L-alanine [extracellular space] <=> L-alanine [periplasm]

196. Transport of Alanine via Pat4, periplasmatic (ALAPAT4tepp)
   L-alanine [periplasm] <=> L-alanine [cytosol]

197. L-alanine transport in via proton symport, periplasmatic (ALAt2pp)
   L-alanine [periplasm] + H+ [periplasm] => L-alanine [cytosol] + H+ [cytosol]

198. Allantoin diffusion extracellular to periplasm (ALLTNtex)
   Allantoin [extracellular space] <=> Allantoin [periplasm]

199. Allatoin transport in via proton symport, periplasmatic (ALLTNt2rpp)
   Allantoin [periplasm] + H+ [periplasm] <=> Allantoin [cytosol] + H+ [cytosol]

200. 4-Hydroxyalprazolam Glucuronide diffusion extracellular to periplasm (ALPZ_4OH_GLCtex)
   4-Hydroxyalprazolam Glucuronide [extracellular space] <=> 4-Hydroxyalprazolam Glucuronide [periplasm]

201. Glucuronate transport in via proton symport 4-Hydroxyalprazolam Glucuronide, periplasmatic (ALPZ_4OH_GLCt2pp)
   4-Hydroxyalprazolam Glucuronide [periplasm] + H+ [periplasm] => 4-Hydroxyalprazolam Glucuronide [cytosol] + H+ [cytosol]

202. beta-glucuronidase reaction product export 4-Hydroxyalprazolam, periplasmatic (ALPZ_4OHtepp)
   4-Hydroxyalprazolam [cytosol] => 4-Hydroxyalprazolam [periplasm]

203. 4-Hydroxyalprazolam diffusion extracellular to periplasm (ALPZ_4OHtex)
   4-Hydroxyalprazolam [extracellular space] <=> 4-Hydroxyalprazolam [periplasm]

204. Alpha-Hydroxyalprazolam Glucuronide diffusion extracellular to periplasm (ALPZ_AOH_GLCtex)
   Alpha-Hydroxyalprazolam Glucuronide [extracellular space] <=> Alpha-Hydroxyalprazolam Glucuronide [periplasm]

205. Glucuronate transport in via proton symport Alpha-Hydroxyalprazolam Glucuronide, periplasmatic (ALPZ_AOH_GLCt2pp)
   Alpha-Hydroxyalprazolam Glucuronide [periplasm] + H+ [periplasm] => Alpha-Hydroxyalprazolam Glucuronide [cytosol] + H+ [cytosol]

206. beta-glucuronidase reaction product export Alpha-Hydroxyalprazolam, periplasmatic (ALPZ_AOHtepp)
   Alpha-Hydroxyalprazolam [cytosol] => Alpha-Hydroxyalprazolam [periplasm]

207. Alpha-Hydroxyalprazolam diffusion extracellular to periplasm (ALPZ_AOHtex)
   Alpha-Hydroxyalprazolam [extracellular space] <=> Alpha-Hydroxyalprazolam [periplasm]

208. Desmethylalfentanil Glucuronide (AM14 Glucuronide) diffusion extracellular to periplasm (AM14_GLCtex)
   Desmethylalfentanil Glucuronide (AM14 Glucuronide) [extracellular space] <=> Desmethylalfentanil Glucuronide (AM14 Glucuronide) [periplasm]

209. Glucuronate transport in via proton symport Desmethylalfentanil Glucuronide (AM14 Glucuronide), periplasmatic (AM14_GLCt2pp)
   Desmethylalfentanil Glucuronide (AM14 Glucuronide) [periplasm] + H+ [periplasm] => Desmethylalfentanil Glucuronide (AM14 Glucuronide) [cytosol] + H+ [cytosol]

210. beta-glucuronidase reaction product export Desmethylalfentanil (AM14), periplasmatic (AM14tepp)
   Desmethylalfentanil (AM14) [cytosol] => Desmethylalfentanil (AM14) [periplasm]

211. Desmethylalfentanil (AM14) diffusion extracellular to periplasm (AM14tex)
   Desmethylalfentanil (AM14) [extracellular space] <=> Desmethylalfentanil (AM14) [periplasm]

212. beta-glucuronidase reaction product export AM1c (cyclosporine), periplasmatic (AM1CCStepp)
   AM1c (cyclosporine) [cytosol] => AM1c (cyclosporine) [periplasm]

213. AM1c (cyclosporine) diffusion extracellular to periplasm (AM1CCStex)
   AM1c (cyclosporine) [extracellular space] <=> AM1c (cyclosporine) [periplasm]

214. AM1c-glucuronide (cyclosporine) diffusion extracellular to periplasm (AM1CGLCtex)
   AM1c-glucuronide (cyclosporine) [extracellular space] <=> AM1c-glucuronide (cyclosporine) [periplasm]

215. Glucuronate transport in via proton symport AM1c-glucuronide (cyclosporine), periplasmatic (AM1CGLCt2pp)
   AM1c-glucuronide (cyclosporine) [periplasm] + H+ [periplasm] => AM1c-glucuronide (cyclosporine) [cytosol] + H+ [cytosol]

216. N-(4-Hydroxyphenyl)Propanamide Glucuronide (AM5 Glucuronide) diffusion extracellular to periplasm (AM5_GLCtex)
   N-(4-Hydroxyphenyl)Propanamide Glucuronide (AM5 Glucuronide) [extracellular space] <=> N-(4-Hydroxyphenyl)Propanamide Glucuronide (AM5 Glucuronide) [periplasm]

217. Glucuronate transport in via proton symport N-(4-Hydroxyphenyl)Propanamide Glucuronide (AM5 Glucuronide), periplasmatic (AM5_GLCt2pp)
   N-(4-Hydroxyphenyl)Propanamide Glucuronide (AM5 Glucuronide) [periplasm] + H+ [periplasm] => N-(4-Hydroxyphenyl)Propanamide Glucuronide (AM5 Glucuronide) [cytosol] + H+ [cytosol]

218. beta-glucuronidase reaction product export N-(4-Hydroxyphenyl)Propanamide (AM5), periplasmatic (AM5tepp)
   N-(4-Hydroxyphenyl)Propanamide (AM5) [cytosol] => N-(4-Hydroxyphenyl)Propanamide (AM5) [periplasm]

219. N-(4-Hydroxyphenyl)Propanamide (AM5) diffusion extracellular to periplasm (AM5tex)
   N-(4-Hydroxyphenyl)Propanamide (AM5) [extracellular space] <=> N-(4-Hydroxyphenyl)Propanamide (AM5) [periplasm]

220. Desmethylnoralfentanil Glucuronide (AM6 Glucuronide) diffusion extracellular to periplasm (AM6_GLCtex)
   Desmethylnoralfentanil Glucuronide (AM6 Glucuronide) [extracellular space] <=> Desmethylnoralfentanil Glucuronide (AM6 Glucuronide) [periplasm]

221. Glucuronate transport in via proton symport Desmethylnoralfentanil Glucuronide (AM6 Glucuronide), periplasmatic (AM6_GLCt2pp)
   Desmethylnoralfentanil Glucuronide (AM6 Glucuronide) [periplasm] + H+ [periplasm] => Desmethylnoralfentanil Glucuronide (AM6 Glucuronide) [cytosol] + H+ [cytosol]

222. beta-glucuronidase reaction product export Desmethylnoralfentanil (AM6), periplasmatic (AM6tepp)
   Desmethylnoralfentanil (AM6) [cytosol] => Desmethylnoralfentanil (AM6) [periplasm]

223. Desmethylnoralfentanil (AM6) diffusion extracellular to periplasm (AM6tex)
   Desmethylnoralfentanil (AM6) [extracellular space] <=> Desmethylnoralfentanil (AM6) [periplasm]

224. Carboxylamiodarone Glucuronide (M19) diffusion extracellular to periplasm (AMIO_C_GLCtex)
   Carboxylamiodarone Glucuronide (M19) [extracellular space] <=> Carboxylamiodarone Glucuronide (M19) [periplasm]

225. Glucuronate transport in via proton symport Carboxylamiodarone Glucuronide (M19), periplasmatic (AMIO_C_GLCt2pp)
   Carboxylamiodarone Glucuronide (M19) [periplasm] + H+ [periplasm] => Carboxylamiodarone Glucuronide (M19) [cytosol] + H+ [cytosol]

226. beta-glucuronidase reaction product export Carboxylamiodarone (M12), periplasmatic (AMIO_Ctepp)
   Carboxylamiodarone (M12) [cytosol] => Carboxylamiodarone (M12) [periplasm]

227. Carboxylamiodarone (M12) diffusion extracellular to periplasm (AMIO_Ctex)
   Carboxylamiodarone (M12) [extracellular space] <=> Carboxylamiodarone (M12) [periplasm]

228. Amiodarone Glucuronide (M16) diffusion extracellular to periplasm (AMIO_GLCtex)
   Amiodarone Glucuronide (M16) [extracellular space] <=> Amiodarone Glucuronide (M16) [periplasm]

229. Glucuronate transport in via proton symport Amiodarone Glucuronide (M16), periplasmatic (AMIO_GLCt2pp)
   Amiodarone Glucuronide (M16) [periplasm] + H+ [periplasm] => Amiodarone Glucuronide (M16) [cytosol] + H+ [cytosol]

230. beta-glucuronidase reaction product export Amiodarone, periplasmatic (AMIOtepp)
   Amiodarone [cytosol] => Amiodarone [periplasm]

231. Amiodarone diffusion extracellular to periplasm (AMIOtex)
   Amiodarone [extracellular space] <=> Amiodarone [periplasm]

232. Amantadine M6 Glucuronide diffusion extracellular to periplasm (AMNTD_M6_GLCtex)
   Amantadine M6 Glucuronide [extracellular space] <=> Amantadine M6 Glucuronide [periplasm]

233. Glucuronate transport in via proton symport Amantadine M6 Glucuronide, periplasmatic (AMNTD_M6_GLCt2pp)
   Amantadine M6 Glucuronide [periplasm] + H+ [periplasm] => Amantadine M6 Glucuronide [cytosol] + H+ [cytosol]

234. beta-glucuronidase reaction product export Oxidation Product Of M3 M6, periplasmatic (AMNTD_M6tepp)
   Oxidation Product Of M3 M6 [cytosol] => Oxidation Product Of M3 M6 [periplasm]

235. Oxidation Product Of M3 M6 diffusion extracellular to periplasm (AMNTD_M6tex)
   Oxidation Product Of M3 M6 [extracellular space] <=> Oxidation Product Of M3 M6 [periplasm]

236. 4-Aminobenzoylglycine Glucuronide diffusion extracellular to periplasm (AMN_B_GLY_GLCtex)
   4-Aminobenzoylglycine Glucuronide [extracellular space] <=> 4-Aminobenzoylglycine Glucuronide [periplasm]

237. Glucuronate transport in via proton symport 4-Aminobenzoylglycine Glucuronide, periplasmatic (AMN_B_GLY_GLCt2pp)
   4-Aminobenzoylglycine Glucuronide [periplasm] + H+ [periplasm] => 4-Aminobenzoylglycine Glucuronide [cytosol] + H+ [cytosol]

238. beta-glucuronidase reaction product export 4-Aminobenzoylglycine, periplasmatic (AMN_B_GLYtepp)
   4-Aminobenzoylglycine [cytosol] => 4-Aminobenzoylglycine [periplasm]

239. 4-Aminobenzoylglycine diffusion extracellular to periplasm (AMN_B_GLYtex)
   4-Aminobenzoylglycine [extracellular space] <=> 4-Aminobenzoylglycine [periplasm]

240. 7-Amino Nitrozepam diffusion extracellular to periplasm (ANZPtex)
   7-Amino Nitrozepam [extracellular space] <=> 7-Amino Nitrozepam [periplasm]

241. L-arabinose diffusion extracellular to periplasm (ARAB_Ltex)
   L-arabinose [extracellular space] <=> L-arabinose [periplasm]

242. L-arabinose transport via ABC system, periplasmatic (ARBabcpp), EC 3.6.3.17
   L-arabinose [periplasm] + ATP [cytosol] + H2O [cytosol] => ADP [cytosol] + L-arabinose [cytosol] + H+ [cytosol] + phosphate [cytosol]

243. Arbutin diffusion extracellular to periplasm (ARBTtex)
   Arbutin [extracellular space] <=> Arbutin [periplasm]

244. arbutin transport via PEP:Pyr PTS, periplasmatic (ARBTptspp)
   Arbutin [periplasm] + Phosphoenolpyruvate [cytosol] => Arbutin 6-phosphate [cytosol] + Pyruvate [cytosol]

245. L-arginine diffusion extracellular to periplasm (ARG_Ltex)
   L-arginine [extracellular space] <=> L-arginine [periplasm]

246. Y+Lat2 Utilized Transport, periplasmatic (r1667pp)
   L-arginine [periplasm] + Ornithine [cytosol] <=> L-arginine [cytosol] + Ornithine [periplasm]

247. ornithine transport via ABC system, periplasmatic (ORNabcpp), EC 3.6.3.21
   ATP [cytosol] + H2O [cytosol] + Ornithine [periplasm] => ADP [cytosol] + H+ [cytosol] + Ornithine [cytosol] + phosphate [cytosol]

248. putrescine/ornithine antiporter, periplasmatic (PTRCORNt7pp)
   Ornithine [cytosol] + Putrescine [periplasm] <=> Ornithine [periplasm] + Putrescine [cytosol]

249. Ornithine diffusion extracellular to periplasm (ORNtex)
   Ornithine [extracellular space] <=> Ornithine [periplasm]

250. putrescine excretion (cytosol to extracellular), periplasmatic (PTRCtex2pp)
   Putrescine [cytosol] => Putrescine [periplasm]

251. Putrescine-ABC transport, periplasmatic (PTRCabcpp), EC 3.6.3.31
   ATP [cytosol] + H2O [cytosol] + Putrescine [periplasm] => ADP [cytosol] + H+ [cytosol] + phosphate [cytosol] + Putrescine [cytosol]

252. putrescine transport in via proton symport, periplasmatic (PTRCt2pp)
   H+ [periplasm] + Putrescine [periplasm] => H+ [cytosol] + Putrescine [cytosol]

253. Putrescine diffusion extracellular to periplasm (PTRCtex)
   Putrescine [extracellular space] <=> Putrescine [periplasm]

254. L-asparagine diffusion extracellular to periplasm (ASN_Ltex)
   L-asparagine [extracellular space] <=> L-asparagine [periplasm]

255. L-asparagine reversible transport via proton symport, periplasmatic (ASNt2rpp)
   L-asparagine [periplasm] + H+ [periplasm] <=> L-asparagine [cytosol] + H+ [cytosol]

256. arsenite diffusion extracellular to periplasm (ASO3tex)
   arsenite [extracellular space] <=> arsenite [periplasm]

257. arsenite transport via diffusion, periplasmatic (ASO3tpp)
   arsenite [periplasm] <=> arsenite [cytosol]

258. arsenate diffusion extracellular to periplasm (ASO4tex)
   arsenate [extracellular space] <=> arsenate [periplasm]

259. Arsenate transport via permease, periplasmatic (ASO4tpp)
   arsenate [periplasm] <=> arsenate [cytosol]

260. L-aspartate diffusion extracellular to periplasm (ASP_Ltex)
   L-aspartate [extracellular space] <=> L-aspartate [periplasm]

261. L-aspartate transport via ABC system, periplasmatic (ASPabcpp), EC 3.6.3.21
   L-aspartate [periplasm] + ATP [cytosol] + H2O [cytosol] => ADP [cytosol] + L-aspartate [cytosol] + H+ [cytosol] + phosphate [cytosol]

262. Aspartate transport via proton symport (2 H) irreversible, periplasmatic (ASPt2_2ipp)
   L-aspartate [periplasm] + 2 H+ [periplasm] => L-aspartate [cytosol] + 2 H+ [cytosol]

263. L-asparate transport via proton symport (3 H), periplasmatic (ASPt2_3pp)
   L-aspartate [periplasm] + 3 H+ [periplasm] => L-aspartate [cytosol] + 3 H+ [cytosol]

264. beta-glucuronidase reaction product export atorvastatin-acid, periplasmatic (ATVACIDtepp)
   atorvastatin-acid [cytosol] => atorvastatin-acid [periplasm]

265. atorvastatin-acid diffusion extracellular to periplasm (ATVACIDtex)
   atorvastatin-acid [extracellular space] <=> atorvastatin-acid [periplasm]

266. atorvastatin-acyl-glucuronide / G2 diffusion extracellular to periplasm (ATVACYLGLUCtex)
   atorvastatin-acyl-glucuronide / G2 [extracellular space] <=> atorvastatin-acyl-glucuronide / G2 [periplasm]

267. Glucuronate transport in via proton symport atorvastatin-acyl-glucuronide / G2, periplasmatic (ATVACYLGLUCt2pp)
   atorvastatin-acyl-glucuronide / G2 [periplasm] + H+ [periplasm] => atorvastatin-acyl-glucuronide / G2 [cytosol] + H+ [cytosol]

268. atorvastatin-ether-glucuronide -G1 diffusion extracellular to periplasm (ATVETHGLUCtex)
   atorvastatin-ether-glucuronide -G1 [extracellular space] <=> atorvastatin-ether-glucuronide -G1 [periplasm]

269. Glucuronate transport in via proton symport atorvastatin-ether-glucuronide -G1, periplasmatic (ATVETHGLUCt2pp)
   atorvastatin-ether-glucuronide -G1 [periplasm] + H+ [periplasm] => atorvastatin-ether-glucuronide -G1 [cytosol] + H+ [cytosol]

270. atorvastatin-lactone-ether-glucuronide / G3 diffusion extracellular to periplasm (ATVLACGLUCtex)
   atorvastatin-lactone-ether-glucuronide / G3 [extracellular space] <=> atorvastatin-lactone-ether-glucuronide / G3 [periplasm]

271. Glucuronate transport in via proton symport atorvastatin-lactone-ether-glucuronide / G3, periplasmatic (ATVLACGLUCt2pp)
   atorvastatin-lactone-ether-glucuronide / G3 [periplasm] + H+ [periplasm] => atorvastatin-lactone-ether-glucuronide / G3 [cytosol] + H+ [cytosol]

272. beta-glucuronidase reaction product export atorvastatin-lactone, periplasmatic (ATVLACtepp)
   atorvastatin-lactone [cytosol] => atorvastatin-lactone [periplasm]

273. atorvastatin-lactone diffusion extracellular to periplasm (ATVLACtex)
   atorvastatin-lactone [extracellular space] <=> atorvastatin-lactone [periplasm]

274. Bis-(P-Hydroxy-Phenyl)-Pyridyl-2-Methane Glucuronide diffusion extracellular to periplasm (BHPM_GLCtex)
   Bis-(P-Hydroxy-Phenyl)-Pyridyl-2-Methane Glucuronide [extracellular space] <=> Bis-(P-Hydroxy-Phenyl)-Pyridyl-2-Methane Glucuronide [periplasm]

275. Glucuronate transport in via proton symport Bis-(P-Hydroxy-Phenyl)-Pyridyl-2-Methane Glucuronide, periplasmatic (BHPM_GLCt2pp)
   Bis-(P-Hydroxy-Phenyl)-Pyridyl-2-Methane Glucuronide [periplasm] + H+ [periplasm] => Bis-(P-Hydroxy-Phenyl)-Pyridyl-2-Methane Glucuronide [cytosol] + H+ [cytosol]

276. beta-glucuronidase reaction product export (Bis-(P-Hydroxyphenyl)-Pyridyl-2-Methane, periplasmatic (BHPMtepp)
   (Bis-(P-Hydroxyphenyl)-Pyridyl-2-Methane [cytosol] => (Bis-(P-Hydroxyphenyl)-Pyridyl-2-Methane [periplasm]

277. (Bis-(P-Hydroxyphenyl)-Pyridyl-2-Methane diffusion extracellular to periplasm (BHPMtex)
   (Bis-(P-Hydroxyphenyl)-Pyridyl-2-Methane [extracellular space] <=> (Bis-(P-Hydroxyphenyl)-Pyridyl-2-Methane [periplasm]

278. beta-glucuronidase reaction product export BILR 355, periplasmatic (BILR_355tepp)
   BILR 355 [cytosol] => BILR 355 [periplasm]

279. BILR 355 diffusion extracellular to periplasm (BILR_355tex)
   BILR 355 [extracellular space] <=> BILR 355 [periplasm]

280. BILR M10 diffusion extracellular to periplasm (BILR_M10tex)
   BILR M10 [extracellular space] <=> BILR M10 [periplasm]

281. Glucuronate transport in via proton symport BILR M10, periplasmatic (BILR_M10t2pp)
   BILR M10 [periplasm] + H+ [periplasm] => BILR M10 [cytosol] + H+ [cytosol]

282. BILR M12 diffusion extracellular to periplasm (BILR_M12tex)
   BILR M12 [extracellular space] <=> BILR M12 [periplasm]

283. Glucuronate transport in via proton symport BILR M12, periplasmatic (BILR_M12t2pp)
   BILR M12 [periplasm] + H+ [periplasm] => BILR M12 [cytosol] + H+ [cytosol]

284. beta-glucuronidase reaction product export BILR M14, periplasmatic (BILR_M14tepp)
   BILR M14 [cytosol] => BILR M14 [periplasm]

285. BILR M14 diffusion extracellular to periplasm (BILR_M14tex)
   BILR M14 [extracellular space] <=> BILR M14 [periplasm]

286. BILR M15 diffusion extracellular to periplasm (BILR_M15tex)
   BILR M15 [extracellular space] <=> BILR M15 [periplasm]

287. Glucuronate transport in via proton symport BILR M15, periplasmatic (BILR_M15t2pp)
   BILR M15 [periplasm] + H+ [periplasm] => BILR M15 [cytosol] + H+ [cytosol]

288. BILR M16 diffusion extracellular to periplasm (BILR_M16tex)
   BILR M16 [extracellular space] <=> BILR M16 [periplasm]

289. Glucuronate transport in via proton symport BILR M16, periplasmatic (BILR_M16t2pp)
   BILR M16 [periplasm] + H+ [periplasm] => BILR M16 [cytosol] + H+ [cytosol]

290. beta-glucuronidase reaction product export BILR M7, periplasmatic (BILR_M7tepp)
   BILR M7 [cytosol] => BILR M7 [periplasm]

291. BILR M7 diffusion extracellular to periplasm (BILR_M7tex)
   BILR M7 [extracellular space] <=> BILR M7 [periplasm]

292. Bosentan Glucuronide diffusion extracellular to periplasm (BSN_GLCtex)
   Bosentan Glucuronide [extracellular space] <=> Bosentan Glucuronide [periplasm]

293. Glucuronate transport in via proton symport Bosentan Glucuronide, periplasmatic (BSN_GLCt2pp)
   Bosentan Glucuronide [periplasm] + H+ [periplasm] => Bosentan Glucuronide [cytosol] + H+ [cytosol]

294. beta-glucuronidase reaction product export Bosentan, periplasmatic (BSNtepp)
   Bosentan [cytosol] => Bosentan [periplasm]

295. Bosentan diffusion extracellular to periplasm (BSNtex)
   Bosentan [extracellular space] <=> Bosentan [periplasm]

296. Biotin diffusion extracellular to periplasm (BTNtex)
   Biotin [extracellular space] <=> Biotin [periplasm]

297. Biotin uptake via permease (reversible), periplasmatic (BTNT5rpp)
   Biotin [periplasm] <=> Biotin [cytosol]

298. butanesulfonate diffusion extracellular to periplasm (BUTSO3tex)
   butanesulfonate [extracellular space] <=> butanesulfonate [periplasm]

299. butanesulfonate transport via ABC system, periplasmatic (BUTSO3abcpp)
   ATP [cytosol] + butanesulfonate [periplasm] + H2O [cytosol] => ADP [cytosol] + butanesulfonate [cytosol] + H+ [cytosol] + phosphate [cytosol]

300. butyrate diffusion extracellular to periplasm (BUTtex)
   Butyrate [extracellular space] <=> Butyrate [periplasm]

301. Butyrate Transport via Proton Symport, Reversible, periplasmatic (BUTt2rpp)
   Butyrate [periplasm] + H+ [periplasm] <=> Butyrate [cytosol] + H+ [cytosol]

302. Benzamide transport via proton symport, periplasm (BZAMt2rpp)
   Benzamide [periplasm] + H+ [periplasm] <=> Benzamide [cytosol] + H+ [cytosol]

303. Benzoic Acid Glucuronide diffusion extracellular to periplasm (BZ_GLCtex)
   Benzoic Acid Glucuronide [extracellular space] <=> Benzoic Acid Glucuronide [periplasm]

304. Glucuronate transport in via proton symport Benzoic Acid Glucuronide, periplasmatic (BZ_GLCt2pp)
   Benzoic Acid Glucuronide [periplasm] + H+ [periplasm] => Benzoic Acid Glucuronide [cytosol] + H+ [cytosol]

305. beta-glucuronidase reaction product export Benzoate, periplasmatic (BZtepp)
   benzoate [cytosol] => benzoate [periplasm]

306. benzoate diffusion extracellular to periplasm (BZtex)
   benzoate [extracellular space] <=> benzoate [periplasm]

307. chenodeoxycholate diffusion extracellular to periplasm (C02528tex)
   chenodeoxycholate [extracellular space] <=> chenodeoxycholate [periplasm]

308. Bile acid transport, chenodeoxycholate, periplasmatic (BIACt2pp)
   chenodeoxycholate [periplasm] + H+ [periplasm] <=> chenodeoxycholate [cytosol] + H+ [cytosol]

309. calcium(2+) diffusion extracellular to periplasm (CA2tex), EC 3.6.3.8
   calcium(2+) [extracellular space] <=> calcium(2+) [periplasm]

310. Calcium transport via proton antiport, irreversible, periplasmatic (CAt4ipp)
   calcium(2+) [periplasm] + H+ [cytosol] => calcium(2+) [cytosol] + H+ [periplasm]

311. S-carboxy ibuprofen glucuronide diffusion extracellular to periplasm (CARIBUPGLU_Stex)
   S-carboxy ibuprofen glucuronide [extracellular space] <=> S-carboxy ibuprofen glucuronide [periplasm]

312. Glucuronate transport in via proton symport (in),S-carboxy ibuprofen glucuronide, periplasmatic (CARIBUPGLU_St2pp)
   S-carboxy ibuprofen glucuronide [periplasm] + H+ [periplasm] => S-carboxy ibuprofen glucuronide [cytosol] + H+ [cytosol]

313. beta-glucuronidase reaction product export,S-carboxy ibuprofen, periplasmatic (CARIBUP_Stepp)
   S-carboxy ibuprofen [cytosol] => S-carboxy ibuprofen [periplasm]

314. S-carboxy ibuprofen diffusion extracellular to periplasm (CARIBUP_Stex)
   S-carboxy ibuprofen [extracellular space] <=> S-carboxy ibuprofen [periplasm]

315. Cob(I)alamin diffusion extracellular to periplasm (CBL1tex)
   Cob(I)alamin [extracellular space] <=> Cob(I)alamin [periplasm]

316. Cob(1)alamin transport via ABC system, periplasmatic (CBL1abcpp), EC 3.6.3.33
   ATP [cytosol] + Cob(I)alamin [periplasm] + H2O [cytosol] => ADP [cytosol] + Cob(I)alamin [cytosol] + H+ [cytosol] + phosphate [cytosol]

317. Cobalamin secretion, periplasmatic (CBl1tepp)
   Cob(I)alamin [cytosol] => Cob(I)alamin [periplasm]

318. Cob(II)alamin diffusion extracellular to periplasm (CBL2tex)
   Cob(II)alamin [extracellular space] <=> Cob(II)alamin [periplasm]

319. Cob(II)alamin transport via ABC system, periplasmatic (CBL2abcpp)
   ATP [cytosol] + Cob(II)alamin [periplasm] + H2O [cytosol] => ADP [cytosol] + Cob(II)alamin [cytosol] + H+ [cytosol] + phosphate [cytosol]

320. Carbamazepine Glucuronide diffusion extracellular to periplasm (CBZ_GLCtex)
   Carbamazepine Glucuronide [extracellular space] <=> Carbamazepine Glucuronide [periplasm]

321. Glucuronate transport in via proton symport Carbamazepine Glucuronide, periplasmatic (CBZ_GLCt2pp)
   Carbamazepine Glucuronide [periplasm] + H+ [periplasm] => Carbamazepine Glucuronide [cytosol] + H+ [cytosol]

322. beta-glucuronidase reaction product export Carbamazepine, periplasmatic (CBZtepp)
   Carbamazepine [cytosol] => Carbamazepine [periplasm]

323. Carbamazepine diffusion extracellular to periplasm (CBZtex)
   Carbamazepine [extracellular space] <=> Carbamazepine [periplasm]

324. cadmium transport out via ABC system, periplasmatic (CD2abc1pp)
   ATP [cytosol] + Cadmium [cytosol] + H2O [cytosol] => ADP [cytosol] + Cadmium [periplasm] + H+ [cytosol] + phosphate [cytosol]

325. Cadmium diffusion extracellular to periplasm (CD2tex)
   Cadmium [extracellular space] <=> Cadmium [periplasm]

326. CD6168 Glucuronide diffusion extracellular to periplasm (CD6168_GLCtex)
   CD6168 Glucuronide [extracellular space] <=> CD6168 Glucuronide [periplasm]

327. Glucuronate transport in via proton symport CD6168 Glucuronide, periplasmatic (CD6168_GLCt2pp)
   CD6168 Glucuronide [periplasm] + H+ [periplasm] => CD6168 Glucuronide [cytosol] + H+ [cytosol]

328. beta-glucuronidase reaction product export CD6168, periplasmatic (CD6168tepp)
   CD6168 [cytosol] => CD6168 [periplasm]

329. CD6168 diffusion extracellular to periplasm (CD6168tex)
   CD6168 [extracellular space] <=> CD6168 [periplasm]

330. L-cysteinylglycine diffusion extracellular to periplasm (CGLYtex)
   L-cysteinylglycine [extracellular space] <=> L-cysteinylglycine [periplasm]

331. L-cysteinylglycine transport via ABC system, periplasmatic (CGLYabcpp)
   ATP [cytosol] + L-cysteinylglycine [periplasm] + H2O [cytosol] => ADP [cytosol] + L-cysteinylglycine [cytosol] + H+ [cytosol] + phosphate [cytosol]

332. Chloramphenicol 3-Glucuronide diffusion extracellular to periplasm (CHLPHNCL_GLCtex)
   Chloramphenicol 3-Glucuronide [extracellular space] <=> Chloramphenicol 3-Glucuronide [periplasm]

333. Glucuronate transport in via proton symport Chloramphenicol 3-Glucuronide, periplasmatic (CHLPHNCL_GLCt2pp)
   Chloramphenicol 3-Glucuronide [periplasm] + H+ [periplasm] => Chloramphenicol 3-Glucuronide [cytosol] + H+ [cytosol]

334. beta-glucuronidase reaction product export Chloramphenicol, periplasmatic (CHLPHNCLtepp)
   Chloramphenicol [cytosol] => Chloramphenicol [periplasm]

335. Chloramphenicol diffusion extracellular to periplasm (CHLPHNCLtex)
   Chloramphenicol [extracellular space] <=> Chloramphenicol [periplasm]

336. Cholate diffusion extracellular to periplasm (CHOLATEtex)
   Cholate [extracellular space] <=> Cholate [periplasm]

337. Bile acid transport, cholate, periplasmatic (BIACt1pp)
   Cholate [periplasm] + H+ [periplasm] <=> Cholate [cytosol] + H+ [cytosol]

338. Choline diffusion extracellular to periplasm (CHOLtex)
   Choline [extracellular space] <=> Choline [periplasm]

339. choline transport via proton symport, reversible, periplasmatic (CHLt2rpp)
   Choline [periplasm] + H+ [periplasm] <=> Choline [cytosol] + H+ [cytosol]

340. Citrate diffusion extracellular to periplasm (CITtex)
   Citrate [extracellular space] <=> Citrate [periplasm]

341. Citrate transport via succinate antiport, periplasmatic (CITt7pp)
   Citrate [periplasm] + Succinate [cytosol] <=> Citrate [cytosol] + Succinate [periplasm]

342. succinate transport via proton symport (2 H), periplasmatic (SUCCt2_2pp)
   2 H+ [periplasm] + Succinate [periplasm] => 2 H+ [cytosol] + Succinate [cytosol]

343. Succinate transport via diffusion, periplasmatic (SUCCtpp)
   Succinate [cytosol] <=> Succinate [periplasm]

344. Succintate transport via proton symport (3 H), periplasmatic (SUCCt2_3pp)
   3 H+ [periplasm] + Succinate [periplasm] => 3 H+ [cytosol] + Succinate [cytosol]

345. Succinate diffusion extracellular to periplasm (SUCCtex)
   Succinate [extracellular space] <=> Succinate [periplasm]

346. iron (III) dicitrate transport via ABC system, periplasmatic (FEDCabcpp)
   ATP [cytosol] + 2 Citrate [periplasm] + Fe3+ [periplasm] + H2O [cytosol] => ADP [cytosol] + 2 Citrate [cytosol] + Fe3+ [cytosol] + H+ [cytosol] + phosphate [cytosol]

347. Carboxycelecoxib Glucuronide diffusion extracellular to periplasm (CLCXB_C_GLCtex)
   Carboxycelecoxib Glucuronide [extracellular space] <=> Carboxycelecoxib Glucuronide [periplasm]

348. Glucuronate transport in via proton symport Carboxycelecoxib Glucuronide, periplasmatic (CLCXB_C_GLCt2pp)
   Carboxycelecoxib Glucuronide [periplasm] + H+ [periplasm] => Carboxycelecoxib Glucuronide [cytosol] + H+ [cytosol]

349. beta-glucuronidase reaction product export Carboxycelecoxib, periplasmatic (CLCXB_Ctepp)
   Carboxycelecoxib [cytosol] => Carboxycelecoxib [periplasm]

350. Carboxycelecoxib diffusion extracellular to periplasm (CLCXB_Ctex)
   Carboxycelecoxib [extracellular space] <=> Carboxycelecoxib [periplasm]

351. Celecoxib Glucuronide diffusion extracellular to periplasm (CLCXB_GLCtex)
   Celecoxib Glucuronide [extracellular space] <=> Celecoxib Glucuronide [periplasm]

352. Glucuronate transport in via proton symport Celecoxib Glucuronide, periplasmatic (CLCXB_GLCt2pp)
   Celecoxib Glucuronide [periplasm] + H+ [periplasm] => Celecoxib Glucuronide [cytosol] + H+ [cytosol]

353. beta-glucuronidase reaction product export Celecoxib, periplasmatic (CLCXBtepp)
   Celecoxib [cytosol] => Celecoxib [periplasm]

354. Celecoxib diffusion extracellular to periplasm (CLCXBtex)
   Celecoxib [extracellular space] <=> Celecoxib [periplasm]

355. beta-glucuronidase reaction product export Clopidogrel Carboxylic Acid, periplasmatic (CLOBI_Ctepp)
   Clopidogrel Carboxylic Acid [cytosol] => Clopidogrel Carboxylic Acid [periplasm]

356. Clopidogrel Carboxylic Acid diffusion extracellular to periplasm (CLOBI_Ctex)
   Clopidogrel Carboxylic Acid [extracellular space] <=> Clopidogrel Carboxylic Acid [periplasm]

357. Clopidogrel Acyl-Beta-D-Glucuronide diffusion extracellular to periplasm (CLOBI_GLCtex)
   Clopidogrel Acyl-Beta-D-Glucuronide [extracellular space] <=> Clopidogrel Acyl-Beta-D-Glucuronide [periplasm]

358. Glucuronate transport in via proton symport Clopidogrel Acyl-Beta-D-Glucuronide, periplasmatic (CLOBI_GLCt2pp)
   Clopidogrel Acyl-Beta-D-Glucuronide [periplasm] + H+ [periplasm] => Clopidogrel Acyl-Beta-D-Glucuronide [cytosol] + H+ [cytosol]

359. Chloride diffusion extracellular to periplasm (CLtex)
   Chloride [extracellular space] <=> Chloride [periplasm]

360. Major Facilitator(MFS) TCDB:2.A.1.14.6, periplasmatic (r2137pp)
   Chloride [periplasm] <=> Chloride [cytosol]

361. carbon dioxide diffusion extracellular to periplasm (CO2tex)
   CO2 [extracellular space] <=> CO2 [periplasm]

362. CO2 Transporter via Diffusion, periplasmatic (CO2tpp)
   CO2 [periplasm] <=> CO2 [cytosol]

363. Co2+ diffusion extracellular to periplasm (COBALT2tex)
   Co2+ [extracellular space] <=> Co2+ [periplasm]

364. cobalt transport in/out via permease (no H+), periplasmatic (COBALTt5pp)
   Co2+ [cytosol] <=> Co2+ [periplasm]

365. L-Carnitine diffusion extracellular to periplasm (CRNtex)
   L-Carnitine [extracellular space] <=> L-Carnitine [periplasm]

366. Carnitine/butyrobetaine antiporter, periplasmatic (CRNt7pp)
   L-Carnitine [periplasm] + gamma-butyrobetaine [cytosol] <=> L-Carnitine [cytosol] + gamma-butyrobetaine [periplasm]

367. gamma-butyrobetaine diffusion extracellular to periplasm (GBBTNtex)
   gamma-butyrobetaine [extracellular space] <=> gamma-butyrobetaine [periplasm]

368. beta-glucuronidase reaction product export cerivastatin-M1, periplasmatic (CRVSM1tepp)
   cerivastatin-M1 [cytosol] => cerivastatin-M1 [periplasm]